Vitamin B6 metabolism in Citrobacter freundii GTC 09629
Subsystem of AGORA2 Citrobacter freundii GTC 09629, a genome-scale metabolic model of Citrobacter freundii GTC 09629, version 2.01. It holds 15 reactions and 26 genes.

1. Erythrose 4-phosphate dehydrogenase (E4PD), EC 1.2.1.72
   D-Erythrose 4-phosphate + H2O + NAD+ <=> 4-Phospho-D-erythronate + 2 H+ + NADH  (cytosol)
   Genes: 1297584.3.2775.peg or 1297584.3.3195.peg or 1297584.3.533.peg

2. Erythronate 4-phosphate (4per) dehydrogenase (PERD), EC 1.1.1.290
   4-Phospho-D-erythronate + NAD+ <=> H+ + NADH + 2-Oxo-3-hydroxy-4-phosphobutanoate  (cytosol)
   Genes: 1297584.3.2176_4.peg or 1297584.3.2474_3.peg or 1297584.3.3434_4.peg

3. O-Phospho-4-hydroxy-L-threonine:2-oxoglutarate aminotransferase (OHPBAT), EC 2.6.1.52
   L-glutamate + 2-Oxo-3-hydroxy-4-phosphobutanoate <=> 2-Oxoglutarate + O-Phospho-4-hydroxy-L-threonine  (cytosol)
   Genes: 1297584.3.4229.peg

4. 4-Hydroxy-L-threonine synthase (4HTHRS), EC 4.2.3.1
   H2O + O-Phospho-4-hydroxy-L-threonine => 4-Hydroxy-L-threonine + phosphate  (cytosol)
   Genes: H922_RS22360 or WP_003018980.1

5. NAD-dependent threonine 4-phosphate dehydrogenase (PHTHRDH), EC 1.1.1.262
   NAD+ + O-Phospho-4-hydroxy-L-threonine <=> 2-Amino-3-oxo-4-phosphonooxybutyrate + H+ + NADH  (cytosol)
   Genes: 1297584.3.218_6.peg

6. 4-hydroxythreonine-4-phosphate dehydrogenase (AMOPBHL), EC 1.1.1.262
   2-Amino-3-oxo-4-phosphonooxybutyrate + H+ => 3-Amino-2-oxopropyl phosphate + CO2  (cytosol)
   Genes: H922_RS22580

7. pyridoxine 5-phosphate synthase (PDX5PSYN), EC 2.6.99.2
   3-Amino-2-oxopropyl phosphate + 1-deoxy-D-xylulose 5-phosphate => 2 H2O + H+ + Pyridoxine 5-phosphate + phosphate  (cytosol)
   Genes: 1297584.3.4655.peg

8. Pyridoxine 5-Phosphate Oxidase (PDX5PO), EC 1.4.3.5
   O2 + Pyridoxine 5-phosphate => Hydrogen peroxide + Pyridoxal 5-phosphate  (cytosol)
   Genes: 1297584.3.2728.peg

9. Pyridoxal 5-Phosphate Phosphatase (PYDXPP), EC 3.1.3.74
   H2O + Pyridoxal 5-phosphate => phosphate + Pyridoxal  (cytosol)
   Genes: 1297584.3.1216_16.peg

10. Pyridoxal Kinase (PYDXK), EC 2.7.1.35
   ATP + Pyridoxal => ADP + H+ + Pyridoxal 5-phosphate  (cytosol)
   Genes: 1297584.3.2726_11.peg or 1297584.3.3480_11.peg or 1297584.3.4843_11.peg

11. pyridoxine 5-phosphate oxidase (anaerboic (PDX5PO2), EC 1.4.3.5
   NAD+ + Pyridoxine 5-phosphate => H+ + NADH + Pyridoxal 5-phosphate  (cytosol)

12. 4-(phosphonooxy)threonine:NAD oxidoreductase (POTOR)
   NAD+ + O-Phospho-4-hydroxy-L-threonine <=> 3-Amino-2-oxopropyl phosphate + CO2 + NADH  (cytosol)
   Genes: H922_RS22580

13. Pyridoxamine Kinase (PYDAMK), EC 2.7.1.35
   ATP + Pyridoxamine => ADP + H+ + Pyridoxamine 5-phosphate  (cytosol)
   Genes: (WP_003031569.1 or H922_RS06700 or pdxY or H922_RS10335 or H922_RS00080) or (H922_RS22355 or thrB)

14. Pyridoxamine 5-Phosphate Oxidase (PYAM5POr), EC 1.4.3.5
   H2O + O2 + Pyridoxamine 5-phosphate => Hydrogen peroxide + Ammonium + Pyridoxal 5-phosphate  (cytosol)
   Genes: H922_RS10325 or pdxH

15. Pyridoxine Kinase (PYDXNK), EC 2.7.1.35
   ATP + Pyridoxine => ADP + H+ + Pyridoxine 5-phosphate  (cytosol)
   Genes: (H922_RS00080 or H922_RS10335 or pdxY or WP_003031569.1 or H922_RS06700) or (thrB or H922_RS22355)